Calvin-Benson-Bassham cycle in an organism or community that the file does not name
Subsystem of LPlantarum (Anna-cell/mimeco), a genome-scale metabolic model of an organism or community that the file does not name. It holds 23 reactions and 8 genes.

- H2O + D-fructose-1,6-bisphosphate -> Phosphate + D-fructose-6-phosphate in the cytosol. D-Fructose-1,6-bisphosphate 1-phosphohydrolase (EC 3.1.3.11), no gene assigned.
- D-fructose-6-phosphate + Glyceraldehyde3-phosphate <-> D-Xylulose5-phosphate + D-Erythrose4-phosphate in the cytosol. D-Fructose 6-phosphate:D-glyceraldehyde-3-phosphate glycolaldehyde transferase (EC 2.2.1.1), encoded by WP_013356049.1 or WP_022638291.1.
- D-Ribulose5-phosphate <-> D-Xylulose5-phosphate in the cytosol. D-Ribulose-5-phosphate 3-epimerase (EC 5.1.3.1), encoded by WP_003640370.1.
- Glyceraldehyde3-phosphate + Sedoheptulose7-phosphate <-> ribose-5-phosphate + D-Xylulose5-phosphate in the cytosol. Sedoheptulose-7-phosphate:D-glyceraldehyde-3-phosphate glycolaldehyde transferase (EC 2.2.1.1), encoded by WP_013356049.1 or WP_022638291.1.
- ribose-5-phosphate <-> D-Ribulose5-phosphate in the cytosol. D-ribose-5-phosphate aldose-ketose-isomerase (EC 5.3.1.6), encoded by WP_003640926.1.
- alpha-D-Ribose 5-phosphate <-> D-Ribulose5-phosphate in the cytosol. D-ribose-5-phosphate aldose-ketose-isomerase (EC 5.3.1.6), encoded by WP_003640926.1.
- ribose-5-phosphate + Aminofructose 6-phosphate <-> Sedoheptulose7-phosphate + Iminoerythrose 4-phosphate in the cytosol. sedoheptulose-7-phosphate:D-glyceraldehyde-3-phosphate glycolaldehydetransferase (EC 2.2.1.1), encoded by WP_013356049.1 or WP_022638291.1.
- TPP + Sedoheptulose7-phosphate <-> ribose-5-phosphate + 2-(1,2-Dihydroxyethyl)-TPP in the cytosol. D-Sedoheptulose-7-phosphate:thiamin diphosphate glycolaldehydetransferase (EC 2.2.1.1), encoded by WP_013356049.1 or WP_022638291.1.
- TPP + D-Xylulose5-phosphate <-> Glyceraldehyde3-phosphate + 2-(1,2-Dihydroxyethyl)-TPP in the cytosol. D-xylulose-5-phosphate:thiamin diphosphate glycolaldehydetransferase (EC 2.2.1.1), encoded by WP_013356049.1 or WP_022638291.1.
- Glyceraldehyde3-phosphate <-> Glycerone-phosphate in the cytosol. D-glyceraldehyde-3-phosphate aldose-ketose-isomerase (EC 5.3.1.1), encoded by WP_003643975.1.
- D-fructose-1,6-bisphosphate <-> Glycerone-phosphate + Glyceraldehyde3-phosphate in the cytosol. D-fructose-1,6-bisphosphate D-glyceraldehyde-3-phosphate-lyase (glycerone-phosphate-forming) (EC 4.1.2.13, 4.1.2.7), encoded by WP_003641904.1.
- Sedoheptulose 1,7-bisphosphate <-> Glycerone-phosphate + D-Erythrose4-phosphate in the cytosol. Sedoheptulose 1,7-bisphosphate D-glyceraldehyde-3-phosphate-lyase (EC 4.1.2.13, 4.1.2.7), encoded by WP_003641904.1.
- D-fructose-1-phosphate <-> Glycerone-phosphate + D-Glyceraldehyde in the cytosol. D-Fructose 1-phosphate D-glyceraldehyde-3-phosphate-lyase (EC 4.1.2.13, 4.1.2.7), encoded by WP_003641904.1.
- 1,6-di-O-phosphonato-beta-D-fructofuranose <-> Glycerone-phosphate + Glyceraldehyde3-phosphate in the cytosol. beta-D-fructose-1,6-bisphosphate D-glyceraldehyde-3-phosphate-lyase (glycerone-phosphate-forming) (EC 4.1.2.13, 4.1.2.7), encoded by WP_003641904.1.
- Glyceraldehyde3-phosphate + Sedoheptulose7-phosphate <-> D-Xylulose5-phosphate + alpha-D-Ribose 5-phosphate in the cytosol. Sedoheptulose-7-phosphate:D-glyceraldehyde-3-phosphate glycolaldehyde transferase (EC 2.2.1.1), encoded by WP_013356049.1 or WP_022638291.1.
- Glyceraldehyde3-phosphate + 6-O-phosphonato-beta-D-fructofuranose <-> D-Xylulose5-phosphate + D-Erythrose4-phosphate in the cytosol. beta-D-Fructose 6-phosphate:D-glyceraldehyde-3-phosphate glycolaldehyde transferase (EC 2.2.1.1), encoded by WP_013356049.1 or WP_022638291.1.
- Aminofructose 6-phosphate + alpha-D-Ribose 5-phosphate <-> Sedoheptulose7-phosphate + Iminoerythrose 4-phosphate in the cytosol. sedoheptulose-7-phosphate:D-glyceraldehyde-3-phosphate glycolaldehydetransferase (EC 2.2.1.1), encoded by WP_013356049.1 or WP_022638291.1.
- TPP + Sedoheptulose7-phosphate <-> 2-(1,2-Dihydroxyethyl)-TPP + alpha-D-Ribose 5-phosphate in the cytosol. D-Sedoheptulose-7-phosphate:thiamin diphosphate glycolaldehydetransferase (EC 2.2.1.1), encoded by WP_013356049.1 or WP_022638291.1.
- ATP + 3-Phosphoglycerate <-> ADP + 1,3-Bisphospho-D-glycerate in the cytosol. ATP:3-phospho-D-glycerate 1-phosphotransferase (EC 2.7.2.3), encoded by WP_003641045.1.
- H+ + NADPH + 1,3-Bisphospho-D-glycerate -> Phosphate + NADP + Glyceraldehyde3-phosphate in the cytosol. D-Glyceraldehyde-3-phosphate:NADP+ oxidoreductase(phosphorylating) (EC 1.2.1.13), encoded by WP_003643974.1.
- H2O + 1,6-di-O-phosphonato-beta-D-fructofuranose -> Phosphate + 6-O-phosphonato-beta-D-fructofuranose in the cytosol. beta-D-Fructose 1,6-bisphosphate 1-phosphohydrolase (EC 3.1.3.11), no gene assigned.
- H2O + 1,6-di-O-phosphonato-beta-D-fructofuranose -> Phosphate + D-fructose-6-phosphate in the cytosol. Fructose-bisphosphatase (EC 3.1.3.11), no gene assigned.
- L-ribulose-5-phosphate <-> L-Xylulose 5-phosphate in the cytosol. Ribulose Phosphate 3 Epimerase (EC 5.1.3.1), encoded by WP_003640370.1.